A KEGG organism pathway
Organism: Streptococcus ilei I-G2 (Prokaryotes > Bacteria > Bacilli > Streptococcus)
Projected from a reference pathway through KEGG orthologs, so not all of it need apply to this organism.

Reaction sequence 1 (genes listed for only part of it)
1. L-Histidine => Urocanate. L-Histidine <=> Urocanate + Ammonia (R01168, EC 4.3.1.3). Catalysed by histidine ammonia-lyase: N596_05555.
2. Urocanate => 4-Imidazolone-5-propanoate. 4-Imidazolone-5-propanoate <=> Urocanate + H2O (R02914, EC 4.2.1.49). Catalysed by urocanate hydratase: N596_05525.
3. 4-Imidazolone-5-propanoate => N-Formimino-L-glutamate. 4-Imidazolone-5-propanoate + H2O <=> N-Formimino-L-glutamate (R02288, EC 3.5.2.7). Catalysed by imidazolonepropionase: N596_05520.
4. N-Formimino-L-glutamate => N-Formyl-L-glutamate. Reaction R02286. No gene is listed for this step.
5. N-Formyl-L-glutamate => L-Glutamate. Reaction R00525. No gene is listed for this step.
Alternative to steps 4-5: N-Formimino-L-glutamate => L-Glutamate. N-Formimino-L-glutamate + H2O <=> L-Glutamate + Formamide (R02285, EC 3.5.3.8). Catalysed by formiminoglutamase: N596_05560. Alternatively: 5-Formiminotetrahydrofolate + L-Glutamate <=> Tetrahydrofolate + N-Formimino-L-glutamate (R02287, EC 2.1.2.5). Catalysed by glutamate formiminotransferase / 5-formyltetrahydrofolate cyclo-ligase: N596_05530.

Name of this pathway: Histidine metabolism - Streptococcus ilei I-G2
KEGG pathway sig00340
Class: Metabolism > Amino acid metabolism

Modules complete in this genome
Histidine degradation, histidine => N-formiminoglutamate => glutamate (M00045)
